Cardiolipin Biosynthesis CL(10:0/i-12:0/25:0/a-25:0) (SMP0180339)

Organism: Homo sapiens
Category: Metabolite Pathway / Metabolic

Description
Cardiolipin (CL) is an important component of the inner mitochondrial membrane where it constitutes about 20% of the total lipid composition. It is essential for the optimal function of numerous enzymes that are involved in mitochondrial energy metabolism (Wikipedia). Cardiolipin biosynthesis occurs mainly in the mitochondria, but there also exists an alternative synthesis route for CDP-diacylglycerol that takes place in the endoplasmic reticulum. This second route may supplement this pathway. All membrane-localized enzymes are coloured dark green in the image. First, dihydroxyacetone phosphate (or glycerone phosphate) from glycolysis is used by the cytosolic enzyme glycerol-3-phosphate dehydrogenase [NAD(+)] to synthesize sn-glycerol 3-phosphate. Second, the mitochondrial outer membrane enzyme glycerol-3-phosphate acyltransferase esterifies an acyl-group to the sn-1 position of sn-glycerol 3-phosphate to form 1-acyl-sn-glycerol 3-phosphate (lysophosphatidic acid or LPA). Third, the enzyme 1-acyl-sn-glycerol-3-phosphate acyltransferase converts LPA into phosphatidic acid (PA or 1,2-diacyl-sn-glycerol 3-phosphate) by esterifying an acyl-group to the sn-2 position of the glycerol backbone. PA is then transferred to the inner mitochondrial membrane to continue cardiolipin synthesis. Fourth, magnesium-dependent phosphatidate cytidylyltransferase catalyzes the conversion of PA into CDP-diacylglycerol. Fifth, CDP-diacylglycerol--glycerol-3-phosphate 3-phosphatidyltransferase synthesizes phosphatidylglycerophosphate (PGP). Sixth, phosphatidylglycerophosphatase and protein-tyrosine phosphatase dephosphorylates PGP to form phosphatidylglycerol (PG). Last, cardiolipin synthase catalyzes the synthesis of cardiolipin by transferring a phosphatidyl group from a second CDP-diacylglycerol to PG. It requires a divalent metal cation cofactor.

References
PMID 16678169, PMID 21173190, PMID 22409430, PMID 18238778, PMID 16460752, PMID 24549054, PMID 7772607, PMID 14702039, PMID 17974005